One subsystem of LrGG_Model (egreen18/LrGG_GEM), a genome-scale metabolic model of an organism or community that the file does not name: 3 reactions and 2 genes.
The model file names no subsystems; reactions are grouped by the subsystem or pathway that their identifiers have in BiGG, VMH, KEGG or MetaCyc, so a group may be only a fragment of its pathway.

1. Allantoin transport in via proton symport
   H+ [extracellular space] + Allantoin [extracellular space] <-> H+ [cytosol] + Allantoin [cytosol]
   Note: MetaNetX (MNX) Equation: MNXR81660

2. Deoxyadenosine kinase, EC 2.7.1.76
   ATP + Deoxyadenosine -> ADP + H+ + DAMP  (cytosol)
   Genes: lcl_NC_013198_1_prot_WP_005684857_1_1186
   Note: BioCyc: META:DEOXYADENOSINE-KINASE-RXN
BioPath Reaction: RXN00390
MetaNetX (MNX) Equation: MNXR1405
RHEA: 23452;23453;23454;23455
KEGG Reaction: R02089

3. Nucleoside diphosphate kinase  ATPIDP, EC 2.7.4.6
   ATP + IDP -> ADP + ITP  (cytosol)
   Genes: lcl_NC_013198_1_prot_WP_005691943_1_715
   Note: RHEA: 30347;30348;30349;30350
BioCyc: META:RXN-14120
MetaNetX (MNX) Equation: MNXR69536
KEGG Reaction: R00722

Genes: lcl_NC_013198_1_prot_WP_005684857_1_1186, lcl_NC_013198_1_prot_WP_005691943_1_715

Subsystem: Purine metabolism